Model Exported from COBRA Toolbox (emilpaulitz/PCM): Inositol phosphate metabolism
Organism: an organism or community that the file does not name
6 reactions and 3 genes.

- D-Glucose 6-phosphate + 0.447731 prot_standard => 1D-myo-Inositol 3-phosphate in the chloroplast. 1D-myo-inositol-3-phosphate lyase (isomerizing) (EC 5.5.1.4), no gene assigned.
- H2O, water + 1D-myo-Inositol 3-phosphate + 0.0419206 prot_Q94F00 => Orthophosphate + 2 H+, proton + myo-Inositol in the chloroplast. 1D-myo-inositol 3-phosphate phosphohydrolase (EC 3.1.3.25), encoded by At1g31190. Imported from aragem model, gpr from Uniprot
- Adenosine 5-triphosphate + H+, proton + myo-Inositol + 0.447731 prot_standard => Adenosine 5-diphosphate + 1D-myo-Inositol 3-phosphate in the chloroplast. ATP:1D-myo-inositol 3-phosphotransferase; (EC 2.7.1.64), no gene assigned. Evidence and GPR from Uniprot or BRENDA
- H2O, water + 1D-myo-Inositol 3-phosphate + 0.03963 prot_Q6NPM8 => Orthophosphate + 2 H+, proton + myo-Inositol in the chloroplast. 1D-myo-inositol 3-phosphate phosphohydrolase (EC 3.1.3.25), encoded by At4g39120. Imported from aragem model, gpr from Uniprot
- Glyceraldehyde 3-phosphate + 0.00227585 prot_G00588 => glycerone phosphate in the chloroplast. D-glyceraldehyde-3-phosphate aldose-ketose-isomerase (EC 5.3.1.1), encoded by ATShahdara_2G20520.
- glycerone phosphate + 0.00710571 prot_G00588 => Glyceraldehyde 3-phosphate in the chloroplast. D-glyceraldehyde-3-phosphate aldose-ketose-isomerase (reversible) (EC 5.3.1.1), encoded by ATShahdara_2G20520.

Genes: ATShahdara_2G20520, At1g31190, At4g39120